Amino sugar and nucleotide sugar metabolism in Paucilactobacillus hokkaidonensis JCM 18461
Subsystem of Lactobacillus hokkaidonensis LOOC260 (Tjmoutinho/Lactobacillus), a genome-scale metabolic model of Paucilactobacillus hokkaidonensis JCM 18461. It holds 15 reactions and 15 genes.
The model file names no subsystems; reactions are grouped by the subsystem or pathway that their identifiers have in BiGG, VMH, KEGG or MetaCyc, so a group may be only a fragment of its pathway.

1. N-Acetylneuraminate pyruvate-lyase (N-acetyl-D-mannosamine-forming), EC 2.7.1.59, 4.1.3.3, 4.2.1.66
   Neu5Ac <=> Pyruvate + N-Acetyl-D-mannosamine  (cytosol)
   Genes: 1193095_._6_._peg_._2278 or 1193095_._6_._peg_._2278

2. CDP-3,6-dideoxy-D-glucose 2-epimerase, EC 5.1.3.10
   CDPparatose <=> CDPtyvelose  (cytosol)
   Genes: 1193095_._6_._peg_._628

3. N-Acetyl-D-glucosamine 1-phosphate 1,6-phosphomutase, EC 5.4.2.3
   N-Acetyl-D-glucosamine 6-phosphate <=> N-Acetyl-D-glucosamine1-phosphate  (cytosol)
   Genes: 1193095_._6_._peg_._1821

4. UTP:N-acetyl-alpha-D-glucosamine-1-phosphate uridylyltransferase, EC 2.7.7.23
   UTP + N-Acetyl-D-glucosamine1-phosphate <=> PPi + UDP-N-acetylglucosamine  (cytosol)
   Genes: 1193095_._6_._peg_._371 and 1193095_._6_._peg_._371

5. UDP-N-acetyl-D-glucosamine 2-epimerase, EC 3.2.1.183, 5.1.3.14
   H2O + UDP-N-acetylglucosamine => UDP + N-Acetyl-D-mannosamine  (cytosol)
   Genes: 1193095_._6_._peg_._628

6. UDP-N-acetyl-D-glucosamine 4-epimerase, EC 5.1.3.2, 5.1.3.7
   UDP-N-acetylglucosamine <=> UDP-N-acetyl-D-galactosamine  (cytosol)
   Genes: 1193095_._6_._peg_._1649 or 1193095_._6_._peg_._236

7. UDP-N-acetyl-D-glucosamine 2-epimerase, EC 5.1.3.14
   UDP-N-acetylglucosamine <=> UDP-N-acetyl-D-mannosamine  (cytosol)
   Genes: 1193095_._6_._peg_._628

8. Phosphoenolpyruvate:UDP-N-acetyl-D-glucosamine 1-carboxyvinyl-transferase, EC 2.5.1.7
   UDP-N-acetylglucosamine + Phosphoenolpyruvate <=> Phosphate + UDP-N-acetylglucosamine enolpyruvate  (cytosol)
   Genes: 1193095_._6_._peg_._1518 or 1193095_._6_._peg_._381

9. UDP-N-acetylmuramate:NADP+ oxidoreductase, EC 1.1.1.158, 1.3.1.98
   NADP + UDP-MurNAc <=> NADPH + H+ + UDP-N-acetylglucosamine enolpyruvate  (cytosol)
   Genes: 1193095_._6_._peg_._1577

10. N-Acetyl-D-glucosamine-6-phosphate amidohydrolase, EC 3.5.1.25
   H2O + N-Acetyl-D-glucosamine 6-phosphate <=> Acetate + D-Glucosamine phosphate  (cytosol)
   Genes: 1193095_._6_._peg_._414

11. D-glucosamine-6-phosphate aminohydrolase (ketol isomerizing), EC 3.5.99.6
   H2O + D-Glucosamine phosphate => NH3 + D-fructose-6-phosphate  (cytosol)
   Genes: 1193095_._6_._peg_._1567

12. D-Glucosamine 1-phosphate 1,6-phosphomutase, EC 5.4.2.10
   D-Glucosamine1-phosphate <=> D-Glucosamine phosphate  (cytosol)
   Genes: 1193095_._6_._peg_._1572 or 1193095_._6_._peg_._1617

13. UDP-glucose 4,6-hydro-lyase (UDP-4-dehydro-6-deoxy-D-glucose-forming), EC 4.2.1.76
   UDP-glucose <=> H2O + UDP-4-oxo-6-deoxy-D-glucose  (cytosol)
   Genes: 1193095_._6_._peg_._723

14. Acetyl-CoA:D-glucosamine-1-phosphate N-acetyltransferase, EC 2.3.1.157
   Acetyl-CoA + D-Glucosamine1-phosphate => CoA + H+ + N-Acetyl-D-glucosamine1-phosphate  (cytosol)
   Genes: 1193095_._6_._peg_._371 and 1193095_._6_._peg_._371

15. ATP:D-galacturonate 1-phosphotransferase, EC 2.7.1.44
   ATP + D-Galacturonate <=> ADP + H+ + D-Galacturonate 1-phosphate  (cytosol)
   Genes: 1193095_._6_._peg_._881